One subsystem of Lactobacillus salivarius strain KLW009 (Tjmoutinho/Lactobacillus), a genome-scale metabolic model of Ligilactobacillus salivarius: 8 reactions and 11 genes.
The model file names no subsystems; reactions are grouped by the subsystem or pathway that their identifiers have in BiGG, VMH, KEGG or MetaCyc, so a group may be only a fragment of its pathway.

- NAD + Sorbitol 6-phosphate <=> NADH + H+ + D-fructose-6-phosphate in the cytosol. D-sorbitol-6-phosphate:NAD 2-oxidoreductase (EC 1.1.1.140), encoded by 1624__SBML_DOTcSBML_DOT__peg_._453 or 1624__SBML_DOTcSBML_DOT__peg_._453.
- ATP + L-Fucose <=> ADP + H+ + L-Fucose 1-phosphate in the cytosol. ATP:6-deoxy-L-galactose 1-phosphotransferase (EC 2.7.1.52), encoded by 1624__SBML_DOTcSBML_DOT__peg_._2015.
- ATP + D-Fructose <=> ADP + H+ + D-fructose-1-phosphate in the cytosol. ATP:D-fructose 1-phosphotransferase (EC 2.7.1.3), encoded by 1624__SBML_DOTcSBML_DOT__peg_._1317.
- ATP + D-fructose-1-phosphate <=> ADP + H+ + D-fructose-1,6-bisphosphate in the cytosol. ATP:D-fructose-1-phosphate 6-phosphotransferase (EC 2.7.1.56), encoded by 1624__SBML_DOTcSBML_DOT__peg_._2015 or 1624__SBML_DOTcSBML_DOT__peg_._1625.
- D-fructose-1-phosphate <=> Glycerone-phosphate + D-Glyceraldehyde in the cytosol. D-Fructose 1-phosphate D-glyceraldehyde-3-phosphate-lyase (EC 4.1.2.13), encoded by 1624__SBML_DOTcSBML_DOT__peg_._802.
- L-Rhamnulose 1-phosphate <=> Glycerone-phosphate + L-Lactaldehyde in the cytosol. L-Rhamnulose-1-phosphate lactaldehyde-lyase (EC 4.1.2.19), encoded by (1624__SBML_DOTcSBML_DOT__peg_._94 or 1624__SBML_DOTcSBML_DOT__peg_._95) or (1624__SBML_DOTcSBML_DOT__peg_._1414 or 1624__SBML_DOTcSBML_DOT__peg_._1823).
- ATP + D-Glyceraldehyde <=> ADP + H+ + Glyceraldehyde3-phosphate in the cytosol. ATP:D-glyceraldehyde 3-phosphotransferase (EC 2.7.1.28), encoded by 1624__SBML_DOTcSBML_DOT__peg_._1333.
- D-mannose-6-phosphate <=> D-Mannose1-phosphate in the cytosol. D-Mannose 6-phosphate 1,6-phosphomutase (EC 5.4.2.8), encoded by 1624__SBML_DOTcSBML_DOT__peg_._121.

Subsystem: Fructose and mannose metabolism